One subsystem of BF (cumbof/muODE), a genome-scale metabolic model of an organism or community that the file does not name: 11 reactions and 2 genes.

1. D-Ribulose-5-phosphate 3-epimerase, EC 5.1.3.1
   D-Ribulose5-phosphate <-> D-Xylulose5-phosphate  (cytosol)
   Genes: CR626927_1_3612

2. D-Fructose 6-phosphate:D-glyceraldehyde-3-phosphate glycolaldehyde transferase, EC 2.2.1.1
   D-fructose-6-phosphate + Glyceraldehyde3-phosphate <-> D-Xylulose5-phosphate + D-Erythrose4-phosphate  (cytosol)
   Genes: CR626927_1_1560

3. Sedoheptulose-7-phosphate:D-glyceraldehyde-3-phosphate glycolaldehyde transferase, EC 2.2.1.1
   Glyceraldehyde3-phosphate + Sedoheptulose7-phosphate <-> ribose-5-phosphate + D-Xylulose5-phosphate  (cytosol)
   Genes: CR626927_1_1560

4. sedoheptulose-7-phosphate:D-glyceraldehyde-3-phosphate glycolaldehydetransferase, EC 2.2.1.1
   ribose-5-phosphate + Aminofructose 6-phosphate <-> Sedoheptulose7-phosphate + Iminoerythrose 4-phosphate  (cytosol)
   Genes: CR626927_1_1560

5. D-Sedoheptulose-7-phosphate:thiamin diphosphate glycolaldehydetransferase, EC 2.2.1.1
   TPP + Sedoheptulose7-phosphate <-> ribose-5-phosphate + 2-(1,2-Dihydroxyethyl)-TPP  (cytosol)
   Genes: CR626927_1_1560

6. D-xylulose-5-phosphate:thiamin diphosphate glycolaldehydetransferase, EC 2.2.1.1
   TPP + D-Xylulose5-phosphate <-> Glyceraldehyde3-phosphate + 2-(1,2-Dihydroxyethyl)-TPP  (cytosol)
   Genes: CR626927_1_1560

7. Sedoheptulose-7-phosphate:D-glyceraldehyde-3-phosphate glycolaldehyde transferase, EC 2.2.1.1
   Glyceraldehyde3-phosphate + Sedoheptulose7-phosphate <-> D-Xylulose5-phosphate + alpha-D-Ribose 5-phosphate  (cytosol)
   Genes: CR626927_1_1560

8. beta-D-Fructose 6-phosphate:D-glyceraldehyde-3-phosphate glycolaldehyde transferase, EC 2.2.1.1
   Glyceraldehyde3-phosphate + 6-O-phosphonato-beta-D-fructofuranose <-> D-Xylulose5-phosphate + D-Erythrose4-phosphate  (cytosol)
   Genes: CR626927_1_1560

9. sedoheptulose-7-phosphate:D-glyceraldehyde-3-phosphate glycolaldehydetransferase, EC 2.2.1.1
   Aminofructose 6-phosphate + alpha-D-Ribose 5-phosphate <-> Sedoheptulose7-phosphate + Iminoerythrose 4-phosphate  (cytosol)
   Genes: CR626927_1_1560

10. D-Sedoheptulose-7-phosphate:thiamin diphosphate glycolaldehydetransferase, EC 2.2.1.1
   TPP + Sedoheptulose7-phosphate <-> 2-(1,2-Dihydroxyethyl)-TPP + alpha-D-Ribose 5-phosphate  (cytosol)
   Genes: CR626927_1_1560

11. Ribulose Phosphate 3 Epimerase, EC 5.1.3.1
   L-ribulose-5-phosphate <-> L-Xylulose 5-phosphate  (cytosol)
   Genes: CR626927_1_3612

Genes: CR626927_1_1560, CR626927_1_3612

Subsystem: pentose phosphate pathway (partial)